Reactions with no subsystem in Escherichia coli J53
Subsystem of AGORA2 Escherichia coli J53, a genome-scale metabolic model of Escherichia coli J53, version 2.01. It holds 38 reactions and 16 genes.

- ADP [cytosol] + 4 H+ [periplasm] + phosphate [cytosol] => ATP [cytosol] + H2O [cytosol] + 3 H+ [cytosol]. ATP synthase (four protons for one ATP), periplasmatic, no gene assigned.
- 2 H+ [cytosol] + 0.5 O2 [cytosol] + Ubiquinol-8 [cytosol] => H2O [cytosol] + 2 H+ [periplasm] + Ubiquinone-8 [cytosol]. cytochrome oxidase bd (ubiquinol-8: 2 protons), periplasmatic, no gene assigned.
- Formate [cytosol] + 3 H+ [cytosol] + Ubiquinone-8 [cytosol] => CO2 [cytosol] + 2 H+ [periplasm] + Ubiquinol-8 [cytosol]. formate dehydrogenase (quinone-8: 2 protons), periplasmatic, no gene assigned.
- Reduced FMN + Isethionic acid + O2 => FMN + glycolaldehyde + H2O + H+ + Sulfite in the cytosol. FMNH2-dependent monooxygenase (EC 1.14.14.5), encoded by OQE_RS07485 or WP_000056006.1. MetaNetX MNXR82815.
- Reduced FMN + methanesulfonate + O2 => formaldehyde + FMN + H2O + H+ + Sulfite in the cytosol. FMNH2-dependent monooxygenase (methanesulfonate) (EC 1.14.14.34, 1.14.14.5, 1.14.14.), encoded by OQE_RS07485 or WP_000056006.1. MetaNetX MNXR82816.
- ethanesulfonate + Reduced FMN + O2 => Acetaldehyde + FMN + H2O + H+ + Sulfite in the cytosol. FMNH2-dependent monooxygenase (ethanesulfonate), encoded by WP_000056006.1 or OQE_RS07485. MetaNetX MNXR82817.
- butanesulfonate + Reduced FMN + O2 => Butanal + FMN + H2O + H+ + Sulfite in the cytosol. FMNH2-dependent monooxygenase (butanesulfonate) (EC 1.14.14.5), encoded by WP_000056006.1 or OQE_RS07485. MetaNetX MNXR82818.
- Reduced FMN + hexanesulfonate + O2 => FMN + H2O + H+ + hexanal + Sulfite in the cytosol. FMN-dependent monooxygenase (hexanesulfonate), encoded by WP_000056006.1 or OQE_RS07485. MetaNetX MNXR94327.
- Reduced FMN + O2 + sulfoacetate => FMN + glyoxylate + H2O + H+ + Sulfite in the cytosol. FMNH2-dependent monooxygenase (sulfoacetate), encoded by OQE_RS07485 or WP_000056006.1. MetaNetX MNXR82820.
- 2 Fe2+ + H+ + NAD+ <=> 2 Fe3+ + NADH in the cytosol. Fe2 NAD oxidoreductase, encoded by OQE_RS06880. MetaNetX MNXR7459.
- 0.0030965 10-Formyltetrahydrofolate + 0.0030965 2-Demethylmenaquinone 8 + 0.0030965 5-Methyltetrahydrofolate + 0.0030965 acyl carrier protein + 0.025011 Peptidoglycan polymer (n subunits) + 0.0030965 Adenosylcobalamin + 0.42793 L-alanine + 0.0030965 S-Adenosyl-L-methionine + 0.2467 L-arginine + 0.20083 L-asparagine + 0.20083 L-aspartate + 40.1102 ATP + 0.0030965 calcium(2+) + 0.0030965 Chloride + 0.010648 cardiolipin (tetraoctadecanoyl, n-C18:0) + 0.010648 cardiolipin (14-methyl-hexadecanoyl, anteiso-C17) + 0.010648 cardiolipin (15-methyl-hexadecanoyl, iso-C17) + 0.0030965 CoA + 0.0030965 Co2+ + 0.025011 core oligosaccharide lipid A + 0.084104 CTP + 0.0030965 Cu2+ + 0.076147 L-cysteine + 0.015764 dATP + 0.016277 dCTP + 0.016277 dGTP + DNA replication + 0.02504 dTDP-L-rhamnose + 0.015764 dTTP + 0.0030965 FAD + 0.0030965 Fe2+ + 0.0030965 Fe3+ + 0.21909 L-glutamine + 0.21909 L-glutamate + 0.50987 Glycine + 0.0030965 Reduced glutathione + 0.13541 GTP + 35.5403 H2O + 0.079264 L-histidine + 0.2418 L-isoleucine + 0.0030965 potassium + 0.02504 KDO(2)-lipid IV(A) with laurate + 0.37539 L-leucine + 0.28544 L-lysine + 0.1278 L-methionine + 0.0030965 magnesium + 0.0030965 Mn2+ + 0.0030965 Menaquinone 8 + 0.0030965 NAD+ + 0.0030965 NADP+ + 0.010648 phosphatidylethanolamine (dioctadecanoyl, n-C18:0) + 0.010648 Phosphatidylethanolamine (14-methyl-hexadecanoyl, anteiso-C17) + 0.010648 Phosphatidylethanolamine (15-methyl-hexadecanoyl, iso-C17) + 0.010648 Phosphatidylglycerol (dioctadecanoyl, n-C18:0) + 0.010648 Phosphatidylglycerol (14-methyl-hexadecanoyl, anteiso-C17) + 0.010648 Phosphatidylglycerol (15-methyl-hexadecanoyl, iso-C17) + 0.15452 L-phenylalanine + 0.0030965 Protoheme + 0.18435 L-proline + Protein biosynthesis + 0.0030965 Putrescine + 0.0030965 Pyridoxal 5-phosphate + 0.0030965 Ubiquinone-8 + 0.0030965 Riboflavin + RNA transcription + 0.17946 L-serine + 0.0030965 Siroheme + 0.0030965 sulfate + 0.0030965 Spermidine + 0.0030965 5,6,7,8-Tetrahydrofolate + 0.0030965 Thiamine diphosphate + 0.21107 L-threonine + 0.047202 L-tryptophan + 0.12068 L-tyrosine + 0.025011 Undecaprenyl diphosphate + 0.090832 UTP + 0.35223 L-valine + 0.0030965 Zinc => 0.025011 Peptidoglycan polymer (n-1 subunits) + 40 ADP + 0.0030965 apoprotein + Produced biomass + 0.0030965 Cobinamide + 0.0030965 5,6-Dimethylbenzimidazole + 40 H+ + 39.9969 phosphate + 0.4846 Diphosphate in the cytosol. bio1, no gene assigned.
- H+ + NADH + Riboflavin => NAD+ + Reduced riboflavin in the cytosol. flavin reductase (NAD) (EC 1.5.1.36, 1.5.1.41), encoded by OQE_RS05430. MetaNetX MNXR82867.
- Reduced ferredoxin + NADP+ => Oxidized ferredoxin + H+ + NADPH in the cytosol. frdo (EC 1.18.1.2), encoded by WP_001287026.1 or OQE_RS00775 or WP_000796332.1.
- Reduced ferredoxin => Oxidized ferredoxin + Hydrogen in the cytosol. hydrogen:ferredoxin oxidoreductase (EC 1.12.7.2), no gene assigned.
- Hydrogen [cytosol] + 2 H+ [cytosol] + Ubiquinone-8 [cytosol] => 2 H+ [periplasm] + Ubiquinol-8 [cytosol]. hydrogenase (ubiquinone-8: 2 protons), periplasmatic, no gene assigned.
- Hydrogen [cytosol] + 2 H+ [cytosol] + Menaquinone 8 [cytosol] => 2 H+ [periplasm] + Menaquinol 8 [cytosol]. Hydrogenase (menaquinone8: 2 protons), periplasmatic, no gene assigned.
- 4 H+ [cytosol] + Menaquinol 8 [cytosol] + 0.5 O2 [cytosol] => H2O [cytosol] + 4 H+ [periplasm] + Menaquinone 8 [cytosol]. Cytochrome oxidase, proton pump (Menaquinol), periplasmatic, no gene assigned.
- H+ + Menaquinone 8 + NADH => Menaquinol 8 + NAD+ in the cytosol. NADH dehydrogenase (menaquinone-8 & 0 protons) (EC 1.6.5.3), encoded by OQE_RS08235 or WP_000211045.1. MetaNetX MNXR83428.
- 2 H+ [cytosol] + Menaquinol 8 [cytosol] + 0.5 O2 [cytosol] => H2O [cytosol] + 2 H+ [periplasm] + Menaquinone 8 [cytosol]. cytochrome oxidase bd (menaquinol-8: 2 protons), periplasmatic, no gene assigned.
- Dimethyl sulfoxide + Menaquinol 8 => Dimethyl sulfide + H2O + Menaquinone 8 in the cytosol. Dimethyl sulfoxide reductase (Menaquinol 8) (EC 1.8.5.3), encoded by OQE_RS07290 and OQE_RS07285 and OQE_RS07280. MetaNetX MNXR26703.
- Dimethyl sulfoxide [periplasm] + Menaquinol 8 [cytosol] => Dimethyl sulfide [periplasm] + H2O [periplasm] + Menaquinone 8 [cytosol]. Dimethyl sulfoxide reductase (Menaquinol), periplasmatic, no gene assigned.
- 2 H+ [periplasm] + 3 Menaquinol 8 [cytosol] + Nitrite [periplasm] => 2 H2O [periplasm] + 3 Menaquinone 8 [cytosol] + Ammonium [periplasm]. Ammonia-forming cytochrome c nitrite reductase, periplasmic (Menaquinol), periplasmatic, no gene assigned.
- 2 H+ [cytosol] + Menaquinol 8 [cytosol] + Nitrate [cytosol] => H2O [cytosol] + 2 H+ [periplasm] + Menaquinone 8 [cytosol] + Nitrite [cytosol]. Nitrate reductase (Menaquinol-8), periplasmatic, no gene assigned.
- 6 Ferricytochrome c + 2 H2O + Ammonium <=> 6 Ferrocytochrome C + 8 H+ + Nitrite in the cytosol. Cytochrome c nitrite reductase (EC 1.7.2.2), encoded by OQE_RS01470. MetaNetX MNXR93873.
- Menaquinol 8 [cytosol] + Nitrate [periplasm] => H2O [periplasm] + Menaquinone 8 [cytosol] + Nitrite [periplasm]. Respiratory nitrate reductase, periplasmic (Menaquinol), periplasmatic, no gene assigned.
- 2 H+ [periplasm] + Nitrite [periplasm] + 3 Ubiquinol-8 [cytosol] => 2 H2O [periplasm] + Ammonium [periplasm] + 3 Ubiquinone-8 [cytosol]. Ammonia-forming cytochrome c nitrite reductase, periplasmic (Ubiquinol), periplasmatic, no gene assigned.
- H+ + Menaquinol 8 + Trimethylamine N-oxide => H2O + Menaquinone 8 + trimethylamine in the cytosol. Trimethylamine N-oxide reductase (menaquinol 8) (EC 1.6.6.9), encoded by OQE_RS07285 and OQE_RS07290 and OQE_RS07280. MetaNetX MNXR26708.
- H+ [periplasm] + Menaquinol 8 [cytosol] + Trimethylamine N-oxide [periplasm] => H2O [periplasm] + Menaquinone 8 [cytosol] + trimethylamine [periplasm]. Trimethylamine N-oxide reductase menaquinol 8 (extracellular) irreversible, periplasmatic, no gene assigned.
- 2-Demethylmenaquinol 8 [cytosol] + H+ [periplasm] + Trimethylamine N-oxide [periplasm] <=> 2-Demethylmenaquinone 8 [cytosol] + H2O [periplasm] + trimethylamine [periplasm]. Trimethylamine N-oxide reductase demethylmenaquinol 8 (extracellular), periplasmatic, no gene assigned.
- 2-Demethylmenaquinone 8 + Hydrogen => 2-Demethylmenaquinol 8 in the cytosol. Hydrogenase (Demethylmenaquinone-8: 2 protons) (EC 1.12.99.6), encoded by OQE_RS17010 and (OQE_RS17025 or OQE_RS07660). MetaNetX MNXR69268.
- 2-Demethylmenaquinol 8 + Dimethyl sulfoxide => 2-Demethylmenaquinone 8 + Dimethyl sulfide + H2O in the cytosol. Dimethyl sulfoxide reductase (Demethylmenaquinol 8) (EC 1.8.5.3), encoded by OQE_RS07280 and OQE_RS07290 and OQE_RS07285. MetaNetX MNXR26772.
- 2-Demethylmenaquinone 8 + H+ + NADH => 2-Demethylmenaquinol 8 + NAD+ in the cytosol. NADH dehydrogenase (demethylmenaquinone-8 & 0 protons) (EC 1.6.5.3), encoded by WP_000211045.1 or OQE_RS08235. MetaNetX MNXR26765.
- 2-Demethylmenaquinol 8 [cytosol] + Dimethyl sulfoxide [periplasm] => 2-Demethylmenaquinone 8 [cytosol] + Dimethyl sulfide [periplasm] + H2O [periplasm]. Dimethyl sulfoxide reductase (2-demethylmenaquinone), periplasmatic, no gene assigned.
- 2-Demethylmenaquinol 8 + H+ + Trimethylamine N-oxide => 2-Demethylmenaquinone 8 + H2O + trimethylamine in the cytosol. Trimethylamine N-oxide reductase (demethylmenaquinol 8) (EC 1.6.6.9), encoded by OQE_RS07280 and OQE_RS07285 and OQE_RS07290. MetaNetX MNXR26771.
- H+ + NADH + Ubiquinone-8 => NAD+ + Ubiquinol-8 in the cytosol. NADH dehydrogenase (ubiquinone-8 ) (EC 1.6.5.3), encoded by OQE_RS08235 or WP_000211045.1. MetaNetX MNXR83430.
- 4.5 H+ [cytosol] + NADH [cytosol] + Ubiquinone-8 [cytosol] => 3.5 H+ [periplasm] + NAD+ [cytosol] + Ubiquinol-8 [cytosol]. NADH dehydrogenase (ubiquinone-8 & 3.5 protons), periplasmatic, no gene assigned.
- 2 H+ [cytosol] + Nitrate [cytosol] + Ubiquinol-8 [cytosol] => H2O [cytosol] + 2 H+ [periplasm] + Nitrite [cytosol] + Ubiquinone-8 [cytosol]. Nitrate reductase (Ubiquinol-8), periplasmatic, no gene assigned.
- Nitrate [periplasm] + Ubiquinol-8 [cytosol] => H2O [periplasm] + Nitrite [periplasm] + Ubiquinone-8 [cytosol]. Respiratory nitrate reductase, periplasmic (Ubiquinol), periplasmatic, no gene assigned.